Cardiolipin Biosynthesis CL(16:0/18:1(11Z)/18:3(6Z,9Z,12Z)/20:0) (SMP0083719, PW084737)

Organism: Caenorhabditis elegans
Category: Metabolic

Reactions and transport:
1. NADH + Dihydroxyacetone phosphate + Hydrogen Ion => NAD + Glycerol 3-phosphate; catalysed by Glycerol-3-phosphate dehydrogenase [NAD(+)], cytoplasmic (gpdh-2)
2. Palmityl-CoA + Glycerol 3-phosphate => Coenzyme A + LPA(16:0/0:0); catalysed by Probable glycerol-3-phosphate acyltransferase, mitochondrial (acl-6)
3. LPA(16:0/0:0) + cis-Vaccenoyl-CoA => Coenzyme A + PA(16:0/18:1(11Z)); catalysed by Putative 1-acyl-sn-glycerol-3-phosphate acyltransferase acl-1 (acl-1)
4. Transport: PA(16:0/18:1(11Z)) [Mitochondrial Outer Membrane] => PA(16:0/18:1(11Z)) [Mitochondrial Inner Membrane]
5. Cytidine triphosphate + PA(16:0/18:1(11Z)) => CDP-DG(16:0/18:1(11Z)) + Pyrophosphate; catalysed by Phosphatidate cytidylyltransferase (cdgs-1); EC 2.7.7.41
6. CDP-DG(16:0/18:1(11Z)) + Glycerol 3-phosphate => Cytidine monophosphate + PGP(16:0/18:1(11Z)); catalysed by CDP-diacylglycerol--glycerol-3-phosphate 3-phosphatidyltransferase (pgs-1); EC 2.7.8.5
7. Water + PGP(16:0/18:1(11Z)) => PG(16:0/18:1(11Z)) + Phosphate; catalysed by Uncharacterized protein (F13D11.3)
8. CDP-DG(18:3(6Z,9Z,12Z)/20:0) + PG(16:0/18:1(11Z)) => Cytidine monophosphate + CL(16:0/18:1(11Z)/18:3(6Z,9Z,12Z)/20:0); catalysed by Probable cardiolipin synthase (CMP-forming) (crls-1)

Linked pathways:
Glycolysis via Dihydroxyacetone phosphate

Proteins:
Probable glycerol-3-phosphate dehydrogenase 2 (gpdh-2, P34517); Probable cardiolipin synthase (CMP-forming) (crls-1, O01916); Uncharacterized protein (F13D11.3, Q19388); CDP-diacylglycerol--glycerol-3-phosphate 3-phosphatidyltransferase (pgs-1, Q9BL79); Phosphatidate cytidylyltransferase (cdgs-1, P53439); Putative 1-acyl-sn-glycerol-3-phosphate acyltransferase acl-1 (acl-1, Q93841); Probable glycerol-3-phosphate acyltransferase, mitochondrial (acl-6, Q22949)

Metabolites:
CDP-DG(16:0/18:1(11Z)); CDP-DG(18:3(6Z,9Z,12Z)/20:0); CL(16:0/18:1(11Z)/18:3(6Z,9Z,12Z)/20:0); Coenzyme A; Cytidine monophosphate; Cytidine triphosphate; Dihydroxyacetone phosphate; Glycerol 3-phosphate; Hydrogen Ion; LPA(16:0/0:0); NAD; NADH; PA(16:0/18:1(11Z)); PG(16:0/18:1(11Z)); PGP(16:0/18:1(11Z)); Palmityl-CoA; Phosphate; Pyrophosphate; Water; cis-Vaccenoyl-CoA

Description:
Cardiolipin (CL) is an important component of the inner mitochondrial membrane where it constitutes about 20% of the total lipid composition. It is essential for the optimal function of numerous enzymes that are involved in mitochondrial energy metabolism (Wikipedia). Cardiolipin biosynthesis occurs mainly in the mitochondria, but there also exists an alternative synthesis route for CDP-diacylglycerol that takes place in the endoplasmic reticulum. This second route may supplement this pathway. All membrane-localized enzymes are coloured dark green in the image. First, dihydroxyacetone phosphate (or glycerone phosphate) from glycolysis is used by the cytosolic enzyme glycerol-3-phosphate dehydrogenase [NAD(+)] to synthesize sn-glycerol 3-phosphate. Second, the mitochondrial outer membrane enzyme glycerol-3-phosphate acyltransferase esterifies an acyl-group to the sn-1 position of sn-glycerol 3-phosphate to form 1-acyl-sn-glycerol 3-phosphate (lysophosphatidic acid or LPA). Third, the enzyme 1-acyl-sn-glycerol-3-phosphate acyltransferase converts LPA into phosphatidic acid (PA or 1,2-diacyl-sn-glycerol 3-phosphate) by esterifying an acyl-group to the sn-2 position of the glycerol backbone. PA is then transferred to the inner mitochondrial membrane to continue cardiolipin synthesis. Fourth, magnesium-dependent phosphatidate cytidylyltransferase catalyzes the conversion of PA into CDP-diacylglycerol. Fifth, CDP-diacylglycerol--glycerol-3-phosphate 3-phosphatidyltransferase synthesizes phosphatidylglycerophosphate (PGP). Sixth, phosphatidylglycerophosphatase and protein-tyrosine phosphatase dephosphorylates PGP to form phosphatidylglycerol (PG). Last, cardiolipin synthase catalyzes the synthesis of cardiolipin by transferring a phosphatidyl group from a second CDP-diacylglycerol to PG.